Path2Models BMID000000141792: Brassinosteroid biosynthesis
Organism: Rhodococcus equi (strain 103S)
1 reaction and 1 gene.
The model assigns no subsystems; reactions are grouped by the KEGG pathway of their KEGG reaction, so a group may be only a fragment of its pathway. Arrows are two-way because the pipeline did not curate directions.

- campest-4-en-3beta-ol <=> campesterol in the intracellular. Delta5-3-ketosteroid isomerase (EC 5.3.3.1), encoded by MetaCyc_GHKP_4537_MONOMER. KEGG R07427.